ecModel (SysBioChalmers/EnzymeConstrained_humanModels): Glycosphingolipid biosynthesis-ganglio series
Organism: Homo sapiens
52 reactions and 16 genes.

reaction | equation | compartment | EC | gene rule | PMID
HMR_0815No1: (No1) | LacCer pool [cytosol] + UDP-N-acetyl-D-galactosamine [cytosol] + 3.0418e-08 prot_Q00973 [extracellular] → GA2 [cytosol] + H+ [cytosol] + UDP [cytosol] | several | - | B4GALNT1 | -
HMR_0816No1: (No1) | GA2 [cytosol] + UDP-galactose [cytosol] + 5.4616e-08 prot_O96024 [extracellular] → GA1 [cytosol] + H+ [cytosol] + UDP [cytosol] | several | - | B3GALT4 | -
arm_HMR_0817: (arm) | CMP-N-acetylneuraminate + GA1 → pmet_HMR_0817 | cytosol | - | ST3GAL1 or ST3GAL4 or ST3GAL2 | -
HMR_0817No1: (No1) | 8.6806e-06 prot_Q11201 [extracellular] + pmet_HMR_0817 [cytosol] → CMP [cytosol] + GM1b [cytosol] + H+ [cytosol] | several | - | ST3GAL1 | -
arm_HMR_0823: (arm) | CMP-N-acetylneuraminate + GM1b → pmet_HMR_0823 | cytosol | - | ST6GALNAC5 or ST6GALNAC4 or ST6GALNAC6 | -
HMR_0823No1: (No1) | 0.00047081 prot_Q9BVH7 [extracellular] + pmet_HMR_0823 [cytosol] → CMP [cytosol] + GD1a [cytosol] + H+ [cytosol] | several | - | ST6GALNAC5 | -
arm_HMR_0838: (arm) | GD1a + H2O → pmet_HMR_0838 | cytosol | - | NEU3 or NEU1 | -
HMR_0838No1: (No1) | 1.2077e-05 prot_Q9UQ49 [extracellular] + pmet_HMR_0838 [cytosol] → GM1 [cytosol] + N-acetylneuraminate [cytosol] | several | - | NEU3 | -
arm_HMR_0837: (arm) | CMP-N-acetylneuraminate + GM1 → pmet_HMR_0837 | cytosol | - | ST3GAL1 or ST3GAL4 or ST3GAL2 | -
HMR_0837No1: (No1) | 8.6806e-06 prot_Q11201 [extracellular] + pmet_HMR_0837 [cytosol] → CMP [cytosol] + GD1a [cytosol] | several | - | ST3GAL1 | -
HMR_0837No2: (No2) | 0.00047081 prot_Q11206 [extracellular] + pmet_HMR_0837 [cytosol] → CMP [cytosol] + GD1a [cytosol] | several | - | ST3GAL4 | -
HMR_0837No3: (No3) | 8.6806e-06 prot_Q16842 [extracellular] + pmet_HMR_0837 [cytosol] → CMP [cytosol] + GD1a [cytosol] | several | - | ST3GAL2 | -
HMR_0852No1: (No1) | CMP-N-acetylneuraminate [cytosol] + GM1 [cytosol] + 0.016033 prot_Q92185 [extracellular] → CMP [cytosol] + GD1b [cytosol] | several | - | ST8SIA1 | -
arm_HMR_0844: (arm) | CMP-N-acetylneuraminate + GD1b → pmet_HMR_0844 | cytosol | - | ST3GAL1 or ST3GAL4 or ST3GAL2 | -
HMR_0844No1: (No1) | 8.6806e-06 prot_Q11201 [extracellular] + pmet_HMR_0844 [cytosol] → CMP [cytosol] + GT1b [cytosol] + H+ [cytosol] | several | - | ST3GAL1 | -
arm_HMR_0845: (arm) | GT1b + H2O → pmet_HMR_0845 | cytosol | - | NEU3 or NEU1 | -
HMR_0845No1: (No1) | 1.2077e-05 prot_Q9UQ49 [extracellular] + pmet_HMR_0845 [cytosol] → GD1b [cytosol] + N-acetylneuraminate [cytosol] | several | - | NEU3 | -
HMR_0845No2: (No2) | 1.2077e-05 prot_Q99519 [extracellular] + pmet_HMR_0845 [cytosol] → GD1b [cytosol] + N-acetylneuraminate [cytosol] | several | - | NEU1 | -
HMR_0846No1: (No1) | CMP-N-acetylneuraminate [cytosol] + GT1b [cytosol] + 0.00047081 prot_O15466 [extracellular] → CMP [cytosol] + GQ1b [cytosol] + H+ [cytosol] | several | - | ST8SIA5 | -
arm_HMR_0847: (arm) | GQ1b + H2O → pmet_HMR_0847 | cytosol | - | NEU3 or NEU1 | -
HMR_0847No1: (No1) | 1.2077e-05 prot_Q9UQ49 [extracellular] + pmet_HMR_0847 [cytosol] → GT1b [cytosol] + N-acetylneuraminate [cytosol] | several | - | NEU3 | -
HMR_0848No1: (No1) | CMP-N-acetylneuraminate [cytosol] + GT1b [cytosol] + 0.00047081 prot_Q969X2 [extracellular] → CMP [cytosol] + GQ1balpha [cytosol] + H+ [cytosol] | several | - | ST6GALNAC6 | -
HMR_0847No2: (No2) | 1.2077e-05 prot_Q99519 [extracellular] + pmet_HMR_0847 [cytosol] → GT1b [cytosol] + N-acetylneuraminate [cytosol] | several | - | NEU1 | -
HMR_0844No2: (No2) | 0.00047081 prot_Q11206 [extracellular] + pmet_HMR_0844 [cytosol] → CMP [cytosol] + GT1b [cytosol] + H+ [cytosol] | several | - | ST3GAL4 | -
HMR_0844No3: (No3) | 8.6806e-06 prot_Q16842 [extracellular] + pmet_HMR_0844 [cytosol] → CMP [cytosol] + GT1b [cytosol] + H+ [cytosol] | several | - | ST3GAL2 | -
HMR_0838No2: (No2) | 1.2077e-05 prot_Q99519 [extracellular] + pmet_HMR_0838 [cytosol] → GM1 [cytosol] + N-acetylneuraminate [cytosol] | several | - | NEU1 | -
HMR_0823No2: (No2) | 0.00047081 prot_Q9H4F1 [extracellular] + pmet_HMR_0823 [cytosol] → CMP [cytosol] + GD1a [cytosol] + H+ [cytosol] | several | - | ST6GALNAC4 | -
HMR_0823No3: (No3) | 0.00047081 prot_Q969X2 [extracellular] + pmet_HMR_0823 [cytosol] → CMP [cytosol] + GD1a [cytosol] + H+ [cytosol] | several | - | ST6GALNAC6 | -
HMR_0817No2: (No2) | 0.00047081 prot_Q11206 [extracellular] + pmet_HMR_0817 [cytosol] → CMP [cytosol] + GM1b [cytosol] + H+ [cytosol] | several | - | ST3GAL4 | -
HMR_0817No3: (No3) | 8.6806e-06 prot_Q16842 [extracellular] + pmet_HMR_0817 [cytosol] → CMP [cytosol] + GM1b [cytosol] + H+ [cytosol] | several | - | ST3GAL2 | -
HMR_0820No1: (No1) | CMP-N-acetylneuraminate [cytosol] + GA1 [cytosol] + 0.45929 prot_Q9UNP4 [extracellular] → CMP [cytosol] + GM1 [cytosol] | several | - | ST3GAL5 | -
arm_HMR_0821: (arm) | GA2 + H2O → pmet_HMR_0821 | cytosol | - | HEXB or HEXD or HEXA | -
HMR_0821No1: (No1) | 2.0032e-07 prot_P07686 [extracellular] + pmet_HMR_0821 [cytosol] → LacCer pool [cytosol] + N-acetylgalactosamine [cytosol] | several | - | HEXB | -
HMR_0824No1: (No1) | CMP-N-acetylneuraminate [cytosol] + LacCer pool [cytosol] + 0.45929 prot_Q9UNP4 [extracellular] → CMP [cytosol] + GM3 [cytosol] + H+ [cytosol] | several | - | ST3GAL5 | -
arm_HMR_0825: (arm) | GM3 + H2O → pmet_HMR_0825 | cytosol | - | NEU3 or NEU1 | -
HMR_0825No1: (No1) | 1.2077e-05 prot_Q9UQ49 [extracellular] + pmet_HMR_0825 [cytosol] → LacCer pool [cytosol] + N-acetylneuraminate [cytosol] | several | - | NEU3 | -
HMR_0825No2: (No2) | 1.2077e-05 prot_Q99519 [extracellular] + pmet_HMR_0825 [cytosol] → LacCer pool [cytosol] + N-acetylneuraminate [cytosol] | several | - | NEU1 | -
HMR_0827No1: (No1) | GM3 [cytosol] + UDP-N-acetyl-D-galactosamine [cytosol] + 3.0418e-08 prot_Q00973 [extracellular] → GM2 [cytosol] + UDP [cytosol] | several | - | B4GALNT1 | -
arm_HMR_0828: (arm) | GM2 + H2O → pmet_HMR_0828 | cytosol | - | HEXB or HEXD or HEXA | -
HMR_0828No1: (No1) | 2.0032e-07 prot_P07686 [extracellular] + pmet_HMR_0828 [cytosol] → GM3 [cytosol] + N-acetylgalactosamine [cytosol] | several | - | HEXB | -
HMR_0841No1: (No1) | CMP-N-acetylneuraminate [cytosol] + GM3 [cytosol] + 0.016033 prot_Q92185 [extracellular] → CMP [cytosol] + GD3 [cytosol] + H+ [cytosol] | several | - | ST8SIA1 | -
HMR_0842No1: (No1) | GD3 [cytosol] + UDP-N-acetyl-D-galactosamine [cytosol] + 3.0418e-08 prot_Q00973 [extracellular] → GD2 [cytosol] + H+ [cytosol] + UDP [cytosol] | several | - | B4GALNT1 | -
HMR_0855No1: (No1) | CMP-N-acetylneuraminate [cytosol] + GD3 [cytosol] + 0.016033 prot_Q92185 [extracellular] → CMP [cytosol] + GT3 [cytosol] + H+ [cytosol] | several | - | ST8SIA1 | -
HMR_0856No1: (No1) | GT3 [cytosol] + UDP-N-acetyl-D-galactosamine [cytosol] + 3.0418e-08 prot_Q00973 [extracellular] → GT2 [cytosol] + H+ [cytosol] + UDP [cytosol] | several | - | B4GALNT1 | -
HMR_0828No2: (No2) | 2.0032e-07 prot_Q8WVB3 [extracellular] + pmet_HMR_0828 [cytosol] → GM3 [cytosol] + N-acetylgalactosamine [cytosol] | several | - | HEXD | -
HMR_0828No3: (No3) | 2.0032e-07 prot_P06865 [extracellular] + pmet_HMR_0828 [cytosol] → GM3 [cytosol] + N-acetylgalactosamine [cytosol] | several | - | HEXA | -
arm_HMR_0850: (arm) | GM2 + H2O → pmet_HMR_0850 | cytosol | - | NEU3 or NEU1 | -
HMR_0850No1: (No1) | 1.2077e-05 prot_Q9UQ49 [extracellular] + pmet_HMR_0850 [cytosol] → GA2 [cytosol] + N-acetylneuraminate [cytosol] | several | - | NEU3 | -
HMR_0849No1: (No1) | CMP-N-acetylneuraminate [cytosol] + GA2 [cytosol] + 0.45929 prot_Q9UNP4 [extracellular] → CMP [cytosol] + GM2 [cytosol] | several | - | ST3GAL5 | -
HMR_0850No2: (No2) | 1.2077e-05 prot_Q99519 [extracellular] + pmet_HMR_0850 [cytosol] → GA2 [cytosol] + N-acetylneuraminate [cytosol] | several | - | NEU1 | -
HMR_0821No2: (No2) | 2.0032e-07 prot_Q8WVB3 [extracellular] + pmet_HMR_0821 [cytosol] → LacCer pool [cytosol] + N-acetylgalactosamine [cytosol] | several | - | HEXD | -
HMR_0821No3: (No3) | 2.0032e-07 prot_P06865 [extracellular] + pmet_HMR_0821 [cytosol] → LacCer pool [cytosol] + N-acetylgalactosamine [cytosol] | several | - | HEXA | -

Genes: B4GALNT1, B3GALT4, ST3GAL1, ST3GAL4, ST3GAL2, ST3GAL5, HEXB, HEXD, HEXA, ST6GALNAC5, ST6GALNAC4, ST6GALNAC6, NEU3, NEU1, ST8SIA1, ST8SIA5